HS (PaulineGHG/aucomana): pyrimidine ribonucleosides salvage I
Organism: an organism or community that the file does not name
3 reactions and 3 genes.

1. cytidine deaminase (CYTIDEAM2-RXN)
   H+ + cytidine + H2O => uridine + ammonium  (cytosol)
   Genes: (EcHS_A2277) or (EcHS_A2712)

2. uridine kinase (URIDINEKIN-RXN)
   uridine + ATP => H+ + UMP + ADP  (cytosol)
   Genes: EcHS_A2206

3. uridine kinase (CYTIKIN-RXN)
   cytidine + ATP => CMP + ADP + H+  (cytosol)
   Genes: EcHS_A2206